(5Z)-dodecenoate biosynthesis I in an organism or community that the file does not name
Subsystem of BA (cumbof/muODE), a genome-scale metabolic model of an organism or community that the file does not name. It holds 26 reactions and 5 genes.

reaction | equation | compartment | EC | gene rule | PMID
Butyryl-[acyl-carrier protein]:malonyl-CoA C-acyltransferase(decarboxylating, oxoacyl- and enoyl-reducing) | H+ + NADH + But-2-enoyl-[acyl-carrier protein] → NAD + Butyryl-ACP | cytosol | 2.3.1.85, 2.3.1.86 | AP009256_1_1464 or AP009256_1_265 or AP009256_1_747 or AP009256_1_801 or AP009256_1_806 | -
butyryl-[acyl-carrier protein]:malonyl-[acyl-carrier-protein] C-acyltransferase (decarboxylating) | H+ + Butyryl-ACP + Malonyl-acyl-carrierprotein- → CO2 + 3-Oxohexanoyl-[acp] + ACP | cytosol | 2.3.1.85, 2.3.1.86 | AP009256_1_1464 or AP009256_1_747 or AP009256_1_801 or AP009256_1_806 | -
(3R)-3-Hydroxyhexanoyl-[acyl-carrier-protein]:NADP+ oxidoreductase | NADP + D-3-Hydroxyhexanoyl-[acp] ⇌ H+ + NADPH + 3-Oxohexanoyl-[acp] | cytosol | 2.3.1.85, 2.3.1.86 | AP009256_1_1464 or AP009256_1_265 or AP009256_1_747 or AP009256_1_801 or AP009256_1_806 | -
Dodecanoyl-[acyl-carrier protein]:malonyl-CoA C-acyltransferase(decarboxylating, oxoacyl- and enoyl-reducing) | H+ + NADH + (2E)-Dodecenoyl-[acp] → NAD + Dodecanoyl-ACP | cytosol | 2.3.1.85, 2.3.1.86 | AP009256_1_1464 or AP009256_1_265 or AP009256_1_747 or AP009256_1_801 or AP009256_1_806 | -
dodecanoyl-[acyl-carrier-protein]:malonyl-[acyl-carrier-protein] C-acyltransferase (decarboxylating) | H+ + Dodecanoyl-ACP + Malonyl-acyl-carrierprotein- → CO2 + 3-oxotetradecanoyl-acp + ACP | cytosol | 2.3.1.85, 2.3.1.86 | AP009256_1_1464 or AP009256_1_747 or AP009256_1_801 or AP009256_1_806 | -
(3R)-3-Hydroxytetradecanoyl-[acyl-carrier-protein]:NADP+ oxidoreductase | NADP + HMA ⇌ H+ + NADPH + 3-oxotetradecanoyl-acp | cytosol | 2.3.1.85, 2.3.1.86 | AP009256_1_1464 or AP009256_1_265 or AP009256_1_747 or AP009256_1_801 or AP009256_1_806 | -
(3R)-3-Hydroxybutanoyl-[acyl-carrier-protein] hydro-lyase | D-3-Hydroxyhexanoyl-[acp] ⇌ H2O + (2E)-Hexenoyl-[acp] | cytosol | 2.3.1.85, 2.3.1.86 | AP009256_1_1464 or AP009256_1_265 or AP009256_1_747 or AP009256_1_801 or AP009256_1_806 | -
Hexanoyl-[acyl-carrier protein]:malonyl-CoA C-acyltransferase(decarboxylating, oxoacyl- and enoyl-reducing) | H+ + NADH + (2E)-Hexenoyl-[acp] → NAD + Hexanoyl-ACP | cytosol | 2.3.1.85, 2.3.1.86 | AP009256_1_1464 or AP009256_1_265 or AP009256_1_747 or AP009256_1_801 or AP009256_1_806 | -
hexanoyl-[acyl-carrier protein]:malonyl-[acyl-carrier-protein] C-acyltransferase (decarboxylating) | H+ + Hexanoyl-ACP + Malonyl-acyl-carrierprotein- → CO2 + 3-oxooctanoyl-acp + ACP | cytosol | 2.3.1.85, 2.3.1.86 | AP009256_1_1464 or AP009256_1_747 or AP009256_1_801 or AP009256_1_806 | -
(3R)-3-Hydroxyoctanoyl-[acyl-carrier-protein]:NADP+ oxidoreductase | NADP + (R)-3-Hydroxyoctanoyl-[acyl-carrier protein] ⇌ H+ + NADPH + 3-oxooctanoyl-acp | cytosol | 2.3.1.85, 2.3.1.86 | AP009256_1_1464 or AP009256_1_265 or AP009256_1_747 or AP009256_1_801 or AP009256_1_806 | -
(3R)-3-Hydroxypalmitoyl-[acyl-carrier-protein] hydro-lyase | R-3-hydroxypalmitoyl-acyl-carrierprotein- ⇌ H2O + (2E)-Hexadecenoyl-[acp] | cytosol | 2.3.1.85, 2.3.1.86 | AP009256_1_1464 or AP009256_1_265 or AP009256_1_747 or AP009256_1_801 or AP009256_1_806 | -
Hexadecanoyl-[acyl-carrier protein]:malonyl-CoA C-acyltransferase(decarboxylating, oxoacyl- and enoyl-reducing) | H+ + NADH + (2E)-Hexadecenoyl-[acp] → NAD + hexadecanoyl-acp | cytosol | 2.3.1.85, 2.3.1.86 | AP009256_1_1464 or AP009256_1_265 or AP009256_1_747 or AP009256_1_801 or AP009256_1_806 | -
(3R)-3-Hydroxybutanoyl-[acyl-carrier-protein] hydro-lyase | (R)-3-Hydroxyoctanoyl-[acyl-carrier protein] → H2O + (2E)-Octenoyl-[acp] | cytosol | 2.3.1.85, 2.3.1.86 | AP009256_1_1464 or AP009256_1_265 or AP009256_1_747 or AP009256_1_801 or AP009256_1_806 | -
Octanoyl-[acyl-carrier protein]:malonyl-CoA C-acyltransferase(decarboxylating, oxoacyl- and enoyl-reducing) | H+ + NADH + (2E)-Octenoyl-[acp] → NAD + Octanoyl-ACP | cytosol | 2.3.1.85, 2.3.1.86 | AP009256_1_1464 or AP009256_1_265 or AP009256_1_747 or AP009256_1_801 or AP009256_1_806 | -
Octanoyl-[acyl-carrier protein]:malonyl-[acyl-carrier-protein] C-acyltransferase (decarboxylating) | H+ + Octanoyl-ACP + Malonyl-acyl-carrierprotein- → CO2 + 3-oxodecanoyl-acp + ACP | cytosol | 2.3.1.85, 2.3.1.86 | AP009256_1_1464 or AP009256_1_747 or AP009256_1_801 or AP009256_1_806 | -
(3R)-3-Hydroxydecanoyl-[acyl-carrier-protein]:NADP+ oxidoreductase | H+ + NADPH + 3-oxodecanoyl-acp → NADP + (R)-3-Hydroxydecanoyl-[acyl-carrier protein] | cytosol | 2.3.1.85, 2.3.1.86 | AP009256_1_1464 or AP009256_1_265 or AP009256_1_747 or AP009256_1_801 or AP009256_1_806 | -
(3R)-3-Hydroxybutanoyl-[acyl-carrier-protein] hydro-lyase | (R)-3-Hydroxydecanoyl-[acyl-carrier protein] ⇌ H2O + (2E)-Decenoyl-[acp] | cytosol | 2.3.1.85, 2.3.1.86 | AP009256_1_1464 or AP009256_1_265 or AP009256_1_747 or AP009256_1_801 or AP009256_1_806 | -
Decanoyl-[acyl-carrier protein]:malonyl-CoA C-acyltransferase(decarboxylating, oxoacyl- and enoyl-reducing) | H+ + NADH + (2E)-Decenoyl-[acp] → NAD + Decanoyl-ACP | cytosol | 2.3.1.85, 2.3.1.86 | AP009256_1_1464 or AP009256_1_265 or AP009256_1_747 or AP009256_1_801 or AP009256_1_806 | -
Decanoyl-[acyl-carrier protein]:malonyl-[acyl-carrier-protein] C-acyltransferase (decarboxylating) | H+ + Decanoyl-ACP + Malonyl-acyl-carrierprotein- → CO2 + 3-oxododecanoyl-acp + ACP | cytosol | 2.3.1.85, 2.3.1.86 | AP009256_1_1464 or AP009256_1_747 or AP009256_1_801 or AP009256_1_806 | -
(3R)-3-Hydroxydodecanoyl-[acyl-carrier-protein]:NADP+ oxidoreductase | NADP + D-3-Hydroxydodecanoyl-[acp] ⇌ H+ + NADPH + 3-oxododecanoyl-acp | cytosol | 2.3.1.85, 2.3.1.86 | AP009256_1_1464 or AP009256_1_265 or AP009256_1_747 or AP009256_1_801 or AP009256_1_806 | -
(3R)-3-Hydroxypalmitoyl-[acyl-carrier-protein] hydro-lyase | HMA ⇌ H2O + (2E)-Tetradecenoyl-[acp] | cytosol | 2.3.1.85, 2.3.1.86 | AP009256_1_1464 or AP009256_1_265 or AP009256_1_747 or AP009256_1_801 or AP009256_1_806 | -
Tetradecanoyl-[acyl-carrier protein]:malonyl-CoA C-acyltransferase(decarboxylating, oxoacyl- and enoyl-reducing) | H+ + NADH + (2E)-Tetradecenoyl-[acp] → NAD + Myristoyl-ACP | cytosol | 2.3.1.85, 2.3.1.86 | AP009256_1_1464 or AP009256_1_265 or AP009256_1_747 or AP009256_1_801 or AP009256_1_806 | -
Tetradecanoyl-[acyl-carrier protein]:malonyl-[acyl-carrier-protein] C-acyltransferase (decarboxylating) | H+ + Myristoyl-ACP + Malonyl-acyl-carrierprotein- → CO2 + 3-oxohexadecanoyl-acp + ACP | cytosol | 2.3.1.85, 2.3.1.86 | AP009256_1_1464 or AP009256_1_747 or AP009256_1_801 or AP009256_1_806 | -
(3R)-3-Hydroxypalmitoyl-[acyl-carrier-protein]:NADP+ oxidoreductase | NADP + R-3-hydroxypalmitoyl-acyl-carrierprotein- ⇌ H+ + NADPH + 3-oxohexadecanoyl-acp | cytosol | 2.3.1.85, 2.3.1.86 | AP009256_1_1464 or AP009256_1_265 or AP009256_1_747 or AP009256_1_801 or AP009256_1_806 | -
(3R)-3-Hydroxybutanoyl-[acyl-carrier protein]:NADP+ oxidoreductase | NADP + (R)-3-Hydroxybutanoyl-[acyl-carrier protein] ⇌ H+ + NADPH + Acetoacetyl-ACP | cytosol | 2.3.1.85, 2.3.1.86 | AP009256_1_1464 or AP009256_1_265 or AP009256_1_747 or AP009256_1_801 or AP009256_1_806 | -
Acyl-[acyl-carrier-protein]:malonyl-[acyl-carrier-protein] C-acyltransferase (decarboxylating) | H+ + Malonyl-acyl-carrierprotein- + Acetyl-ACP → CO2 + Acetoacetyl-ACP + ACP | cytosol | 2.3.1.85, 2.3.1.86 | AP009256_1_1464 or AP009256_1_747 or AP009256_1_801 or AP009256_1_806 | -